# Fatty acid metabolism - Sideroxydans lithotrophicus
KEGG pathway slt01212
Organism: Sideroxydans lithotrophicus (Prokaryotes > Bacteria > Betaproteobacteria > Sideroxydans)
Genes are placed on KEGG's reference pathway by orthology. The organism may not use every step.
Class: Pathway map

Fatty acid biosynthesis, elongation (module M00083, complete in this genome):
1. Acetyl-[acyl-carrier protein] + Malonyl-[acyl-carrier protein] => Acetoacetyl-[acp]. Acetyl-[acyl-carrier protein] + Malonyl-[acyl-carrier protein] <=> Acetoacetyl-[acp] + CO2 + Acyl-carrier protein (R04355, EC 2.3.1.179, 2.3.1.41). Catalysed by 3-oxoacyl-[acyl-carrier-protein] synthase I: Slit_0350, Slit_0356; 3-oxoacyl-[acyl-carrier-protein] synthase II: Slit_0447, Slit_1532.
2. Acetoacetyl-[acp] => (3R)-3-Hydroxybutanoyl-[acyl-carrier protein]. (3R)-3-Hydroxybutanoyl-[acyl-carrier protein] + NADP+ <=> Acetoacetyl-[acp] + NADPH + H+ (R04533, EC 1.1.1.100). Catalysed by 3-oxoacyl-[acyl-carrier protein] reductase: Slit_0353, Slit_1530.
3. (3R)-3-Hydroxybutanoyl-[acyl-carrier protein] => But-2-enoyl-[acyl-carrier protein]. (3R)-3-Hydroxybutanoyl-[acyl-carrier protein] <=> But-2-enoyl-[acyl-carrier protein] + H2O (R04428, EC 4.2.1.59). Catalysed by 3-hydroxyacyl-[acyl-carrier-protein] dehydratase: Slit_0365, Slit_1640.
4. But-2-enoyl-[acyl-carrier protein] => Butyryl-[acp]. Butyryl-[acp] + NAD+ <=> But-2-enoyl-[acyl-carrier protein] + NADH + H+ (R04429, EC 1.3.1.9). Catalysed by enoyl-[acyl-carrier protein] reductase I: Slit_1799. Alternatively: Butyryl-[acp] + NADP+ <=> But-2-enoyl-[acyl-carrier protein] + NADPH + H+ (R04430, EC 1.3.1.10). Catalysed by enoyl-[acyl-carrier protein] reductase I: Slit_1799.
5. Butyryl-[acp] + Malonyl-[acyl-carrier protein] => 3-Oxohexanoyl-[acp]. Butyryl-[acp] + Malonyl-[acyl-carrier protein] <=> 3-Oxohexanoyl-[acp] + CO2 + Acyl-carrier protein (R04952, EC 2.3.1.179, 2.3.1.41). Catalysed by 3-oxoacyl-[acyl-carrier-protein] synthase I: Slit_0350, Slit_0356; 3-oxoacyl-[acyl-carrier-protein] synthase II: Slit_0447, Slit_1532.
6. 3-Oxohexanoyl-[acp] => (3R)-3-Hydroxyhexanoyl-[acyl-carrier protein]. (3R)-3-Hydroxyhexanoyl-[acyl-carrier protein] + NADP+ <=> 3-Oxohexanoyl-[acp] + NADPH + H+ (R04953, EC 1.1.1.100). Catalysed by 3-oxoacyl-[acyl-carrier protein] reductase: Slit_0353, Slit_1530.
7. (3R)-3-Hydroxyhexanoyl-[acyl-carrier protein] => trans-Hex-2-enoyl-[acp]. (3R)-3-Hydroxyhexanoyl-[acyl-carrier protein] <=> trans-Hex-2-enoyl-[acp] + H2O (R04954, EC 4.2.1.59). Catalysed by 3-hydroxyacyl-[acyl-carrier-protein] dehydratase: Slit_0365, Slit_1640.
8. trans-Hex-2-enoyl-[acp] => Hexanoyl-[acp]. Hexanoyl-[acp] + NAD+ <=> trans-Hex-2-enoyl-[acp] + NADH + H+ (R04955, EC 1.3.1.9). Catalysed by enoyl-[acyl-carrier protein] reductase I: Slit_1799. Alternatively: Hexanoyl-[acp] + NADP+ <=> trans-Hex-2-enoyl-[acp] + NADPH + H+ (R04956, EC 1.3.1.10). Catalysed by enoyl-[acyl-carrier protein] reductase I: Slit_1799.
9. Hexanoyl-[acp] + Malonyl-[acyl-carrier protein] => 3-Oxooctanoyl-[acp]. Hexanoyl-[acp] + Malonyl-[acyl-carrier protein] <=> 3-Oxooctanoyl-[acp] + CO2 + Acyl-carrier protein (R04957, EC 2.3.1.179, 2.3.1.41). Catalysed by 3-oxoacyl-[acyl-carrier-protein] synthase I: Slit_0350, Slit_0356; 3-oxoacyl-[acyl-carrier-protein] synthase II: Slit_0447, Slit_1532.
10. 3-Oxooctanoyl-[acp] => (3R)-3-Hydroxyoctanoyl-[acyl-carrier protein]. (3R)-3-Hydroxyoctanoyl-[acyl-carrier protein] + NADP+ <=> 3-Oxooctanoyl-[acp] + NADPH + H+ (R04536, EC 1.1.1.100). Catalysed by 3-oxoacyl-[acyl-carrier protein] reductase: Slit_0353, Slit_1530.
11. (3R)-3-Hydroxyoctanoyl-[acyl-carrier protein] => trans-Oct-2-enoyl-[acp]. (3R)-3-Hydroxyoctanoyl-[acyl-carrier protein] <=> trans-Oct-2-enoyl-[acp] + H2O (R04537, EC 4.2.1.59). Catalysed by 3-hydroxyacyl-[acyl-carrier-protein] dehydratase: Slit_0365, Slit_1640.
12. trans-Oct-2-enoyl-[acp] => Octanoyl-[acp]. Octanoyl-[acp] + NAD+ <=> trans-Oct-2-enoyl-[acp] + NADH + H+ (R04958, EC 1.3.1.9). Catalysed by enoyl-[acyl-carrier protein] reductase I: Slit_1799. Alternatively: Octanoyl-[acp] + NADP+ <=> trans-Oct-2-enoyl-[acp] + NADPH + H+ (R04959, EC 1.3.1.10). Catalysed by enoyl-[acyl-carrier protein] reductase I: Slit_1799.
13. Octanoyl-[acp] + Malonyl-[acyl-carrier protein] => 3-Oxodecanoyl-[acp]. Octanoyl-[acp] + Malonyl-[acyl-carrier protein] <=> 3-Oxodecanoyl-[acp] + CO2 + Acyl-carrier protein (R04960, EC 2.3.1.179, 2.3.1.41). Catalysed by 3-oxoacyl-[acyl-carrier-protein] synthase I: Slit_0350, Slit_0356; 3-oxoacyl-[acyl-carrier-protein] synthase II: Slit_0447, Slit_1532.
14. 3-Oxodecanoyl-[acp] => (3R)-3-Hydroxydecanoyl-[acyl-carrier protein]. (3R)-3-Hydroxydecanoyl-[acyl-carrier protein] + NADP+ <=> 3-Oxodecanoyl-[acp] + NADPH (R04534, EC 1.1.1.100). Catalysed by 3-oxoacyl-[acyl-carrier protein] reductase: Slit_0353, Slit_1530.
15. (3R)-3-Hydroxydecanoyl-[acyl-carrier protein] => trans-Dec-2-enoyl-[acp]. (3R)-3-Hydroxydecanoyl-[acyl-carrier protein] <=> trans-Dec-2-enoyl-[acp] + H2O (R04535, EC 4.2.1.59). Catalysed by 3-hydroxyacyl-[acyl-carrier-protein] dehydratase: Slit_0365, Slit_1640.
16. trans-Dec-2-enoyl-[acp] => Decanoyl-[acp]. Decanoyl-[acp] + NAD+ <=> trans-Dec-2-enoyl-[acp] + NADH + H+ (R04961, EC 1.3.1.9). Catalysed by enoyl-[acyl-carrier protein] reductase I: Slit_1799. Alternatively: Decanoyl-[acp] + NADP+ <=> trans-Dec-2-enoyl-[acp] + NADPH + H+ (R04962, EC 1.3.1.10). Catalysed by enoyl-[acyl-carrier protein] reductase I: Slit_1799.
17. Decanoyl-[acp] + Malonyl-[acyl-carrier protein] => 3-Oxododecanoyl-[acp]. Decanoyl-[acp] + Malonyl-[acyl-carrier protein] <=> 3-Oxododecanoyl-[acp] + CO2 + Acyl-carrier protein (R04963, EC 2.3.1.179, 2.3.1.41). Catalysed by 3-oxoacyl-[acyl-carrier-protein] synthase I: Slit_0350, Slit_0356; 3-oxoacyl-[acyl-carrier-protein] synthase II: Slit_0447, Slit_1532.
18. 3-Oxododecanoyl-[acp] => (3R)-3-Hydroxydodecanoyl-[acyl-carrier protein]. (3R)-3-Hydroxydodecanoyl-[acyl-carrier protein] + NADP+ <=> 3-Oxododecanoyl-[acp] + NADPH + H+ (R04964, EC 1.1.1.100). Catalysed by 3-oxoacyl-[acyl-carrier protein] reductase: Slit_0353, Slit_1530.
19. (3R)-3-Hydroxydodecanoyl-[acyl-carrier protein] => trans-Dodec-2-enoyl-[acp]. (3R)-3-Hydroxydodecanoyl-[acyl-carrier protein] <=> trans-Dodec-2-enoyl-[acp] + H2O (R04965, EC 4.2.1.59). Catalysed by 3-hydroxyacyl-[acyl-carrier-protein] dehydratase: Slit_0365, Slit_1640.
20. trans-Dodec-2-enoyl-[acp] => Dodecanoyl-[acyl-carrier protein]. Dodecanoyl-[acyl-carrier protein] + NAD+ <=> trans-Dodec-2-enoyl-[acp] + NADH + H+ (R04724, EC 1.3.1.9). Catalysed by enoyl-[acyl-carrier protein] reductase I: Slit_1799. Alternatively: Dodecanoyl-[acyl-carrier protein] + NADP+ <=> trans-Dodec-2-enoyl-[acp] + NADPH + H+ (R04725, EC 1.3.1.10). Catalysed by enoyl-[acyl-carrier protein] reductase I: Slit_1799.
21. Dodecanoyl-[acyl-carrier protein] + Malonyl-[acyl-carrier protein] => 3-Oxotetradecanoyl-[acp]. Dodecanoyl-[acyl-carrier protein] + Malonyl-[acyl-carrier protein] <=> 3-Oxotetradecanoyl-[acp] + CO2 + Acyl-carrier protein (R04726, EC 2.3.1.179, 2.3.1.41). Catalysed by 3-oxoacyl-[acyl-carrier-protein] synthase I: Slit_0350, Slit_0356; 3-oxoacyl-[acyl-carrier-protein] synthase II: Slit_0447, Slit_1532.
22. 3-Oxotetradecanoyl-[acp] => (3R)-3-Hydroxytetradecanoyl-[acyl-carrier protein]. (3R)-3-Hydroxytetradecanoyl-[acyl-carrier protein] + NADP+ <=> 3-Oxotetradecanoyl-[acp] + NADPH + H+ (R04566, EC 1.1.1.100). Catalysed by 3-oxoacyl-[acyl-carrier protein] reductase: Slit_0353, Slit_1530.
23. (3R)-3-Hydroxytetradecanoyl-[acyl-carrier protein] => trans-Tetradec-2-enoyl-[acp]. (3R)-3-Hydroxytetradecanoyl-[acyl-carrier protein] <=> trans-Tetradec-2-enoyl-[acp] + H2O (R04568, EC 4.2.1.59). Catalysed by 3-hydroxyacyl-[acyl-carrier-protein] dehydratase: Slit_0365, Slit_1640.
24. trans-Tetradec-2-enoyl-[acp] => Tetradecanoyl-[acp]. Tetradecanoyl-[acp] + NAD+ <=> trans-Tetradec-2-enoyl-[acp] + NADH + H+ (R04966, EC 1.3.1.9). Catalysed by enoyl-[acyl-carrier protein] reductase I: Slit_1799. Alternatively: Tetradecanoyl-[acp] + NADP+ <=> trans-Tetradec-2-enoyl-[acp] + NADPH + H+ (R04967, EC 1.3.1.10). Catalysed by enoyl-[acyl-carrier protein] reductase I: Slit_1799.
25. Tetradecanoyl-[acp] + Malonyl-[acyl-carrier protein] => 3-Oxohexadecanoyl-[acp]. Tetradecanoyl-[acp] + Malonyl-[acyl-carrier protein] <=> 3-Oxohexadecanoyl-[acp] + CO2 + Acyl-carrier protein (R04968, EC 2.3.1.179, 2.3.1.41). Catalysed by 3-oxoacyl-[acyl-carrier-protein] synthase I: Slit_0350, Slit_0356; 3-oxoacyl-[acyl-carrier-protein] synthase II: Slit_0447, Slit_1532.
26. 3-Oxohexadecanoyl-[acp] => (3R)-3-Hydroxypalmitoyl-[acyl-carrier protein]. (3R)-3-Hydroxypalmitoyl-[acyl-carrier protein] + NADP+ <=> 3-Oxohexadecanoyl-[acp] + NADPH + H+ (R04543, EC 1.1.1.100). Catalysed by 3-oxoacyl-[acyl-carrier protein] reductase: Slit_0353, Slit_1530.
27. (3R)-3-Hydroxypalmitoyl-[acyl-carrier protein] => trans-Hexadec-2-enoyl-[acp]. (3R)-3-Hydroxypalmitoyl-[acyl-carrier protein] <=> trans-Hexadec-2-enoyl-[acp] + H2O (R04544, EC 4.2.1.59). Catalysed by 3-hydroxyacyl-[acyl-carrier-protein] dehydratase: Slit_0365, Slit_1640.
28. trans-Hexadec-2-enoyl-[acp] => Hexadecanoyl-[acp]. Hexadecanoyl-[acp] + NAD+ <=> trans-Hexadec-2-enoyl-[acp] + NADH + H+ (R04969, EC 1.3.1.9). Catalysed by enoyl-[acyl-carrier protein] reductase I: Slit_1799. Alternatively: Hexadecanoyl-[acp] + NADP+ <=> trans-Hexadec-2-enoyl-[acp] + NADPH + H+ (R04970, EC 1.3.1.10). Catalysed by enoyl-[acyl-carrier protein] reductase I: Slit_1799.

Fatty acid biosynthesis, initiation (module M00082, complete in this genome):
1. Acetyl-CoA => Malonyl-CoA. ATP + Acetyl-CoA + HCO3- <=> ADP + Orthophosphate + Malonyl-CoA (R00742, EC 6.4.1.2). Catalysed by acetyl-CoA carboxylase, biotin carboxylase subunit: Slit_2856; acetyl-CoA carboxylase carboxyl transferase subunit alpha: Slit_1405; acetyl-CoA carboxylase carboxyl transferase subunit beta: Slit_2113; acetyl-CoA carboxylase biotin carboxyl carrier protein: Slit_2854.
2. Malonyl-CoA => Malonyl-[acyl-carrier protein]. Malonyl-CoA + Acyl-carrier protein <=> CoA + Malonyl-[acyl-carrier protein] (R01626, EC 2.3.1.39). Catalysed by [acyl-carrier-protein] S-malonyltransferase: Slit_1529.
3. From the substrate of step 1: Acetyl-CoA => Acetyl-[acyl-carrier protein]. Reaction R01624. No gene is listed for this step.
4. Acetyl-[acyl-carrier protein] + Malonyl-[acyl-carrier protein] => Acetoacetyl-[acp]. Reaction R04355 (Slit_0350, Slit_0356, Slit_0447, Slit_1532), as in step 1 of module M00083.
- Alternative to steps 3-4: Acetyl-CoA + Malonyl-[acyl-carrier protein] => Acetoacetyl-[acp]. Acetyl-CoA + Malonyl-[acyl-carrier protein] <=> Acetoacetyl-[acp] + CoA + CO2 (R10707, EC 2.3.1.180). Catalysed by 3-oxoacyl-[acyl-carrier-protein] synthase III: Slit_0359, Slit_1528.

beta-Oxidation (module M00087, partly present):
1. Palmitoyl-CoA => trans-Hexadec-2-enoyl-CoA. Palmitoyl-CoA + FAD <=> trans-Hexadec-2-enoyl-CoA + FADH2 (R01279, EC 1.3.99.-). Catalysed by acyl-CoA dehydrogenase: Slit_1861.
2. trans-Hexadec-2-enoyl-CoA <=> (S)-3-Hydroxyhexadecanoyl-CoA. Reaction R04738. No gene is listed for this step.
3. (S)-3-Hydroxyhexadecanoyl-CoA <=> 3-Oxopalmitoyl-CoA. (S)-3-Hydroxyhexadecanoyl-CoA + NAD+ <=> 3-Oxopalmitoyl-CoA + NADH + H+ (R04737, EC 1.1.1.35). Catalysed by 3-hydroxyacyl-CoA dehydrogenase: Slit_1856.
4. 3-Oxopalmitoyl-CoA <=> Tetradecanoyl-CoA + Acetyl-CoA. Tetradecanoyl-CoA + Acetyl-CoA <=> CoA + 3-Oxopalmitoyl-CoA (R03991, EC 2.3.1.16). Catalysed by acetyl-CoA acyltransferase: Slit_1850.
5. Tetradecanoyl-CoA => trans-Tetradec-2-enoyl-CoA. Tetradecanoyl-CoA + FAD <=> trans-Tetradec-2-enoyl-CoA + FADH2 (R03990, EC 1.3.99.-). Catalysed by acyl-CoA dehydrogenase: Slit_1861.
6. trans-Tetradec-2-enoyl-CoA <=> (S)-3-Hydroxytetradecanoyl-CoA. Reaction R04740. No gene is listed for this step.
7. (S)-3-Hydroxytetradecanoyl-CoA <=> 3-Oxotetradecanoyl-CoA. (S)-3-Hydroxytetradecanoyl-CoA + NAD+ <=> 3-Oxotetradecanoyl-CoA + NADH (R04739, EC 1.1.1.35). Catalysed by 3-hydroxyacyl-CoA dehydrogenase: Slit_1856.
8. 3-Oxotetradecanoyl-CoA <=> Lauroyl-CoA + Acetyl-CoA. Lauroyl-CoA + Acetyl-CoA <=> CoA + 3-Oxotetradecanoyl-CoA (R03858, EC 2.3.1.16). Catalysed by acetyl-CoA acyltransferase: Slit_1850.
9. Lauroyl-CoA => 2-trans-Dodecenoyl-CoA. Lauroyl-CoA + FAD <=> 2-trans-Dodecenoyl-CoA + FADH2 (R03857, EC 1.3.99.-). Catalysed by acyl-CoA dehydrogenase: Slit_1861.
10. 2-trans-Dodecenoyl-CoA <=> (S)-3-Hydroxydodecanoyl-CoA. Reaction R04170. No gene is listed for this step.
11. (S)-3-Hydroxydodecanoyl-CoA <=> 3-Oxododecanoyl-CoA. (S)-3-Hydroxydodecanoyl-CoA + NAD+ <=> 3-Oxododecanoyl-CoA + NADH + H+ (R04741, EC 1.1.1.35). Catalysed by 3-hydroxyacyl-CoA dehydrogenase: Slit_1856.
12. 3-Oxododecanoyl-CoA <=> Decanoyl-CoA + Acetyl-CoA. Decanoyl-CoA + Acetyl-CoA <=> CoA + 3-Oxododecanoyl-CoA (R04742, EC 2.3.1.16). Catalysed by acetyl-CoA acyltransferase: Slit_1850.
13. Decanoyl-CoA => trans-Dec-2-enoyl-CoA. Decanoyl-CoA + FAD <=> trans-Dec-2-enoyl-CoA + FADH2 (R04754, EC 1.3.99.-). Catalysed by acyl-CoA dehydrogenase: Slit_1861.
14. trans-Dec-2-enoyl-CoA <=> (S)-Hydroxydecanoyl-CoA. Reaction R04744. No gene is listed for this step.
15. (S)-Hydroxydecanoyl-CoA <=> 3-Oxodecanoyl-CoA. (S)-Hydroxydecanoyl-CoA + NAD+ <=> 3-Oxodecanoyl-CoA + NADH + H+ (R04743, EC 1.1.1.35). Catalysed by 3-hydroxyacyl-CoA dehydrogenase: Slit_1856.
16. 3-Oxodecanoyl-CoA <=> Octanoyl-CoA + Acetyl-CoA. Octanoyl-CoA + Acetyl-CoA <=> CoA + 3-Oxodecanoyl-CoA (R03778, EC 2.3.1.16). Catalysed by acetyl-CoA acyltransferase: Slit_1850.
17. Octanoyl-CoA => trans-Oct-2-enoyl-CoA. Octanoyl-CoA + FAD <=> trans-Oct-2-enoyl-CoA + FADH2 (R03777, EC 1.3.99.-). Catalysed by acyl-CoA dehydrogenase: Slit_1861.
18. trans-Oct-2-enoyl-CoA <=> (S)-3-Hydroxyoctanoyl-CoA. Reaction R04746. No gene is listed for this step.
19. (S)-3-Hydroxyoctanoyl-CoA <=> 3-Oxooctanoyl-CoA. (S)-3-Hydroxyoctanoyl-CoA + NAD+ <=> 3-Oxooctanoyl-CoA + NADH + H+ (R04745, EC 1.1.1.35). Catalysed by 3-hydroxyacyl-CoA dehydrogenase: Slit_1856.
20. 3-Oxooctanoyl-CoA <=> Hexanoyl-CoA + Acetyl-CoA. Hexanoyl-CoA + Acetyl-CoA <=> CoA + 3-Oxooctanoyl-CoA (R04747, EC 2.3.1.16). Catalysed by acetyl-CoA acyltransferase: Slit_1850.
21. Hexanoyl-CoA => trans-Hex-2-enoyl-CoA. Hexanoyl-CoA + FAD <=> trans-Hex-2-enoyl-CoA + FADH2 (R04751, EC 1.3.99.-). Catalysed by acyl-CoA dehydrogenase: Slit_1861.
22. trans-Hex-2-enoyl-CoA <=> (S)-Hydroxyhexanoyl-CoA. Reaction R04749. No gene is listed for this step.
23. (S)-Hydroxyhexanoyl-CoA <=> 3-Oxohexanoyl-CoA. (S)-Hydroxyhexanoyl-CoA + NAD+ <=> 3-Oxohexanoyl-CoA + NADH + H+ (R04748, EC 1.1.1.35). Catalysed by 3-hydroxyacyl-CoA dehydrogenase: Slit_1856.
24. 3-Oxohexanoyl-CoA <=> Butanoyl-CoA + Acetyl-CoA. Acetyl-CoA + Butanoyl-CoA <=> CoA + 3-Oxohexanoyl-CoA (R01177, EC 2.3.1.16). Catalysed by acetyl-CoA acyltransferase: Slit_1850.
25. Butanoyl-CoA <=> Crotonoyl-CoA. Butanoyl-CoA + FAD <=> FADH2 + Crotonoyl-CoA (R01175, EC 1.3.99.-). Catalysed by acyl-CoA dehydrogenase: Slit_1861.
26. Crotonoyl-CoA <=> (S)-3-Hydroxybutanoyl-CoA. Reaction R03026. No gene is listed for this step.
27. (S)-3-Hydroxybutanoyl-CoA <=> Acetoacetyl-CoA. (S)-3-Hydroxybutanoyl-CoA + NAD+ <=> Acetoacetyl-CoA + NADH + H+ (R01975, EC 1.1.1.35). Catalysed by 3-hydroxyacyl-CoA dehydrogenase: Slit_1856.
28. Acetoacetyl-CoA <=> Acetyl-CoA. 2 Acetyl-CoA <=> CoA + Acetoacetyl-CoA (R00238, EC 2.3.1.16). Catalysed by acetyl-CoA acyltransferase: Slit_1850.

Further reactions:
- Hexadecanoic acid => Palmitoyl-CoA. ATP + Hexadecanoic acid + CoA <=> AMP + Palmitoyl-CoA + Diphosphate (R01280, EC 6.2.1.3). Catalysed by long-chain-fatty-acid---CoA ligase: Slit_1859.
- Hexadecanoyl-[acp] => 3-Oxostearoyl-[acp]. Hexadecanoyl-[acp] + Malonyl-[acyl-carrier protein] <=> 3-Oxostearoyl-[acp] + Acyl-carrier protein + CO2 (R07762, EC 2.3.1.179, 2.3.1.41). Catalysed by 3-oxoacyl-[acyl-carrier-protein] synthase I: Slit_0350, Slit_0356; 3-oxoacyl-[acyl-carrier-protein] synthase II: Slit_0447, Slit_1532.
- 3-Oxostearoyl-[acp] => (3R)-3-Hydroxyoctadecanoyl-[acyl-carrier protein]. 3-Oxostearoyl-[acp] + NADPH + H+ <=> (3R)-3-Hydroxyoctadecanoyl-[acyl-carrier protein] + NADP+ (R07763, EC 1.1.1.100). Catalysed by 3-oxoacyl-[acyl-carrier protein] reductase: Slit_0353, Slit_1530.
- (3R)-3-Hydroxyoctadecanoyl-[acyl-carrier protein] => (2E)-Octadecenoyl-[acp]. (3R)-3-Hydroxyoctadecanoyl-[acyl-carrier protein] <=> (2E)-Octadecenoyl-[acp] + H2O (R07764, EC 2.3.1.-, 4.2.1.-). Catalysed by 3-hydroxyacyl-[acyl-carrier-protein] dehydratase: Slit_0365, Slit_1640.
- (2E)-Octadecenoyl-[acp] => Octadecanoyl-[acyl-carrier protein]. (2E)-Octadecenoyl-[acp] + NADH + H+ <=> Octadecanoyl-[acyl-carrier protein] + NAD+ (R07765, EC 1.3.1.9). Catalysed by enoyl-[acyl-carrier protein] reductase I: Slit_1799.
- Links Stearoyl-CoA and Oleoyl-CoA. Stearoyl-CoA + 2 Ferrocytochrome b5 + Oxygen + 2 H+ <=> Oleoyl-CoA + 2 Ferricytochrome b5 + 2 H2O (R02222, EC 1.14.19.1). Catalysed by stearoyl-CoA desaturase (Delta-9 desaturase): Slit_1546.

Modules complete in this genome:
- beta-Oxidation, acyl-CoA synthesis (M00086)
- Fatty acid biosynthesis, initiation (M00082)
- Fatty acid biosynthesis, elongation (M00083)

Related pathways:
- Citrate cycle (TCA cycle)
